Genome-scale model of Yarrowia lipolytica W29 (yhong075-sketch/iyali26_gem): Aminoacyl-tRNA biosynthesis
Organism: Yarrowia lipolytica
26 reactions and 26 genes.

1. alanyl-tRNA synthetase, EC 6.1.1.7
   L-alanine + ATP + tRNA(Ala) → AMP + diphosphate + Ala-tRNA(Ala)  (cytoplasm)
   Genes: YALI1_B05571g [YALI1B05571g]

2. arginyl-tRNA synthetase, EC 6.1.1.19
   ATP + L-arginine + tRNA(Arg) → AMP + diphosphate + Arg-tRNA(Arg)  (cytoplasm)
   Genes: YALI1_E21345g [YALI1E21345g]

3. arginyl-tRNA synthetase, EC 6.1.1.19
   ATP + L-arginine + tRNA(Arg), mitchondrial → AMP + diphosphate + Arg-tRNA(Arg)  (mitochondria)
   Genes: YALI1_E21345g [YALI1E21345g]

4. Asparaginyl-tRNA synthetase, EC 6.1.1.22
   ATP + L-asparagine + tRNA(Asn) → AMP + diphosphate + Asn-tRNA(Asn)  (cytoplasm)
   Genes: YALI1_E05907g [YALI1E05907g]

5. asparaginyl-tRNA synthetase, miotchondrial, EC 6.1.1.22
   ATP + L-asparagine + tRNA(Asn), mitchondrial → AMP + diphosphate + Asn-tRNA(Asn)  (mitochondria)
   Genes: YALI1_E05833g [YALI1E05833g]

6. Aspartyl-tRNA synthetase, EC 6.1.1.12
   ATP + L-aspartate + tRNA(Asp) → AMP + diphosphate + Asp-tRNA(Asp)  (cytoplasm)
   Genes: YALI1_D28087g [YALI1D28087g]

7. Aspartyl-tRNA synthetase, EC 6.1.1.12, 6.1.1.23
   ATP + L-aspartate + tRNA(Asp), mitchondrial → AMP + diphosphate + Asp-tRNA(Asp)  (mitochondria)
   Genes: YALI1_F33819g [YALI1F33819g]

8. cysteinyl-tRNA synthetase, EC 6.1.1.16
   ATP + L-cysteine + tRNA(Cys) → AMP + diphosphate + Cys-tRNA(Cys)  (cytoplasm)
   Genes: YALI1_D18577g [YALI1D18577g]

9. glutaminyl-tRNA synthetase, EC 6.1.1.18
   L-glutamine + ATP + tRNA(Gln) → AMP + diphosphate + Gln-tRNA(Gln)  (cytoplasm)
   Genes: YALI1_C04882g [YALI1C04882g]

10. glutamyl-tRNA synthetase, EC 6.1.1.17
   L-glutamate + ATP + tRNA(Glu) → AMP + diphosphate + Glu-tRNA(Glu)  (cytoplasm)
   Genes: YALI1_E33633g [YALI1E33633g]

11. glutamyl-tRNA synthetase, EC 6.1.1.17
   L-glutamate + ATP + tRNA(Glu), mitchondrial → AMP + diphosphate + Glu-tRNA(Glu)  (mitochondria)
   Genes: YALI1_E21230g [YALI1E21230g]

12. glycyl-tRNA synthetase, EC 6.1.1.14
   ATP + L-glycine + tRNA(Gly) → AMP + diphosphate + Gly-tRNA(Gly)  (cytoplasm)
   Genes: YALI1_E17574g [YALI1E17574g]

13. histidyl-tRNA synthetase, EC 6.1.1.21
   ATP + L-histidine + tRNA(His) → AMP + diphosphate + His-tRNA(His)  (cytoplasm)
   Genes: YALI1_E16068g [YALI1E16068g]

14. histidyl-tRNA synthetase, EC 6.1.1.21
   ATP + L-histidine + tRNA(His), mitchondrial → AMP + diphosphate + His-tRNA(His)  (mitochondria)
   Genes: YALI1_E16068g [YALI1E16068g]

15. lysyl-tRNA synthetase, EC 6.1.1.6
   ATP + L-lysine + tRNA(Lys) → AMP + diphosphate + Lys-tRNA(Lys)  (cytoplasm)
   Genes: YALI1_F21769g [YALI1F21769g]

16. lysyl-tRNA synthetase, EC 6.1.1.6
   ATP + L-lysine + tRNA(Lys), mitchondrial → AMP + diphosphate + Lys-tRNA(Lys)  (mitochondria)
   Genes: YALI1_D30570g [YALI1D30570g]

17. methionyl-tRNA synthetase, EC 6.1.1.10
   L-methionine + ATP + tRNA(Met) → AMP + diphosphate + Met-tRNA(Met)  (cytoplasm)
   Genes: YALI1_F37354g [YALI1F37354g]

18. methionyl-tRNA synthetase, EC 6.1.1.10
   ATP + L-methionine + tRNA(Met), mitchondrial → AMP + diphosphate + Met-tRNA(Met)  (mitochondria)
   Genes: YALI1_D04566g [YALI1D04566g]

19. phenylalanyl-tRNA synthetase, EC 6.1.1.20
   ATP + L-phenylalanine + tRNA(Phe) → AMP + diphosphate + Phe-tRNA(Phe)  (cytoplasm)
   Genes: COBRAProtein554 [YALI1E27144g] and YALI1_D20473g [YALI1D20473g]

20. phenylalanyl-tRNA synthetase, EC 6.1.1.20
   ATP + L-phenylalanine + tRNA(Phe), mitchondrial → AMP + diphosphate + Phe-tRNA(Phe)  (mitochondria)
   Genes: YALI1_C25782g [YALI1C25782g]

21. prolyl-tRNA synthetase, EC 6.1.1.15
   ATP + L-proline + tRNA(Pro) → H+_p+1 + AMP + diphosphate + Pro-tRNA(Pro)  (cytoplasm)
   Genes: YALI1_D19110g [YALI1D19110g] or YALI1_E05929g [YALI1E05929g]

22. seryl-tRNA synthetase, EC 6.1.1.11
   ATP + L-serine + tRNA(Ser) → AMP + diphosphate + Ser-tRNA(Ser)  (cytoplasm)
   Genes: YALI1_F03908g [YALI1F03908g]

23. threonyl-tRNA synthetase, EC 6.1.1.3
   ATP + L-threonine + tRNA(Thr) → AMP + diphosphate + Thr-tRNA(Thr)  (cytoplasm)
   Genes: YALI1_F14882g [YALI1F14882g]

24. threonyl-tRNA synthetase, EC 6.1.1.3
   ATP + L-threonine + tRNA(Thr), mitchondrial → AMP + diphosphate + Thr-tRNA(Thr)  (mitochondria)
   Genes: COBRAProtein641 [YALI1A09121g]

25. tyrosyl-tRNA synthetase, EC 6.1.1.1
   ATP + L-tyrosine + tRNA(Tyr) → AMP + diphosphate + Tyr-tRNA(Tyr)  (cytoplasm)
   Genes: YALI1_C21487g [YALI1C21487g]

26. tyrosyl-tRNA synthetase, EC 6.1.1.1
   ATP + L-tyrosine + tRNA(Tyr), mitchondrial → AMP + diphosphate + Tyr-tRNA(Tyr)  (mitochondria)
   Genes: YALI1_E34408g [YALI1E34408g]

Genes: YALI1_B05571g, YALI1_E21345g, YALI1_E05907g, YALI1_E05833g, YALI1_D28087g, YALI1_F33819g, YALI1_D18577g, YALI1_C04882g, YALI1_E33633g, YALI1_E21230g, YALI1_E17574g, YALI1_E16068g, YALI1_F21769g, YALI1_D30570g, YALI1_F37354g, YALI1_D04566g, COBRAProtein554, YALI1_D20473g, YALI1_C25782g, YALI1_D19110g, YALI1_E05929g, YALI1_F03908g, YALI1_F14882g, COBRAProtein641, YALI1_C21487g, YALI1_E34408g